Oxidative phosphorylation in an organism or community that the file does not name
Subsystem of The Consensus Genome-Scale Metabolic Model of Yeast (SysBioChalmers/overflow), a genome-scale metabolic model of an organism or community that the file does not name. It holds 15 reactions and 81 genes.

reaction | equation | compartment | EC | gene rule | PMID
ATP synthase | ADP [mitochondrion] + 3 H+ [cytoplasm] + phosphate [mitochondrion] => ATP [mitochondrion] + 2 H+ [mitochondrion] + H2O [mitochondrion] | several | 3.6.3.14 | (COBRAProtein2 [ATP8] and COBRAProtein3 [ATP6] and COBRAProtein5 [OLI1] and COBRAProtein31 [ATP1] and COBRAProtein48 [ATP3] and COBRAProtein124 [ATP16] and COBRAProtein196 [ATP5] and COBRAProtein202 [TIM11] and COBRAProtein213 [ATP17] and COBRAProtein507 [ATP2] and COBRAProtein522 [ATP7] and COBRAProtein624 [ATP14] and COBRAProtein659 [ATP18] and COBRAProtein851 [ATP4] and COBRAProtein878 [ATP15]) or (COBRAProtein2 [ATP8] and COBRAProtein3 [ATP6] and COBRAProtein5 [OLI1] and COBRAProtein31 [ATP1] and COBRAProtein48 [ATP3] and COBRAProtein124 [ATP16] and COBRAProtein196 [ATP5] and COBRAProtein213 [ATP17] and COBRAProtein507 [ATP2] and COBRAProtein522 [ATP7] and COBRAProtein624 [ATP14] and COBRAProtein659 [ATP18] and COBRAProtein851 [ATP4] and COBRAProtein878 [ATP15] and COBRAProtein884 [ATP20]) or (COBRAProtein2 [ATP8] and COBRAProtein3 [ATP6] and COBRAProtein5 [OLI1] and COBRAProtein31 [ATP1] and COBRAProtein48 [ATP3] and COBRAProtein124 [ATP16] and COBRAProtein196 [ATP5] and COBRAProtein202 [TIM11] and COBRAProtein213 [ATP17] and COBRAProtein507 [ATP2] and COBRAProtein522 [ATP7] and COBRAProtein624 [ATP14] and COBRAProtein659 [ATP18] and COBRAProtein851 [ATP4] and COBRAProtein878 [ATP15] and COBRAProtein927 [ATP12] and COBRAProtein928 [ATP10] and COBRAProtein929 [ATP11] and COBRAProtein930 [ATP19] and COBRAProtein926 [VMA9]) | 6223276, 10576729
ATPase, cytosolic | ATP [cytoplasm] + H2O [cytoplasm] => ADP [cytoplasm] + H+ [extracellular] + phosphate [cytoplasm] | several | 3.6.1.5, 3.6.3.6 | (COBRAProtein113 [PMP1] and COBRAProtein237 [PMP2] and COBRAProtein304 [PMA1]) or (COBRAProtein113 [PMP1] and COBRAProtein237 [PMP2] and COBRAProtein844 [PMA2]) or COBRAProtein254 [YND1] | 10409709
Heme O synthase | farnesyl diphosphate + ferroheme b + H2O => diphosphate + heme o | mitochondrion | 2.5.1.- | COBRAProtein864 [COX10] | 11788607
inorganic diphosphatase | diphosphate + H2O => H+ + 2 phosphate | cytoplasm | 3.6.1.1 | COBRAProtein36 [IPP1] | 8224193
inorganic diphosphatase | diphosphate + H2O => H+ + 2 phosphate | mitochondrion | 3.6.1.1 | COBRAProtein702 [PPA2] | 1648084
succinate dehydrogenase (ubiquinone-6) | succinate + ubiquinone-6 <=> fumarate + ubiquinol-6 | mitochondrion | 1.3.5.1 | (COBRAProtein179 [SDH4] and COBRAProtein462 [YJL045W] and COBRAProtein541 [SDH3] and COBRAProtein576 [SDH2]) or (COBRAProtein179 [SDH4] and COBRAProtein541 [SDH3] and COBRAProtein543 [SDH1] and COBRAProtein576 [SDH2]) | 9929002
V-ATPase, Golgi | ATP [cytoplasm] + H+ [cytoplasm] + H2O [cytoplasm] => ADP [cytoplasm] + 2 H+ [Golgi] + phosphate [cytoplasm] | several | 3.1.-.-, 3.6.3.14 | COBRAProtein64 [VMA2] and COBRAProtein149 [VMA1] and COBRAProtein240 [VMA3] and COBRAProtein248 [VMA8] and COBRAProtein338 [VMA7] and COBRAProtein400 [VMA16] and COBRAProtein402 [VMA10] and COBRAProtein531 [VMA5] and COBRAProtein647 [VMA6] and COBRAProtein675 [STV1] and COBRAProtein832 [VMA4] and COBRAProtein871 [VMA11] and COBRAProtein889 [VMA13] | 11278748, 11836511
V-ATPase, vacuole | ATP [cytoplasm] + H+ [cytoplasm] + H2O [cytoplasm] => ADP [cytoplasm] + 2 H+ [vacuole] + phosphate [cytoplasm] | several | 3.1.-.-, 3.6.3.14 | COBRAProtein64 [VMA2] and COBRAProtein149 [VMA1] and COBRAProtein240 [VMA3] and COBRAProtein248 [VMA8] and COBRAProtein338 [VMA7] and COBRAProtein400 [VMA16] and COBRAProtein402 [VMA10] and COBRAProtein531 [VMA5] and COBRAProtein647 [VMA6] and COBRAProtein824 [VPH1] and COBRAProtein832 [VMA4] and COBRAProtein871 [VMA11] and COBRAProtein889 [VMA13] | 11278748, 11836511
acetyl-CoA ACP transacylase | acetyl-CoA + ACP1 <=> acetyl-ACP + CoA | mitochondrion | - | COBRAProtein551 [ACP1] | 15387819
B-ketoacyl-ACP synthase (acetoacetyl-ACP) | acetyl-ACP + carboxyacetyl-ACP + H+ => CO2 + ACP1 + acetoacetyl-ACP | mitochondrion | 2.3.1.41 | COBRAProtein269 [CEM1] and COBRAProtein551 [ACP1] | 8412701
malonyl-CoA-ACP transacylase | malonyl-CoA + ACP1 <=> carboxyacetyl-ACP + CoA | mitochondrion | 2.3.1.39 | COBRAProtein551 [ACP1] and COBRAProtein819 [MCT1] | 15387819
B-ketoacyl-ACP synthase (3-oxo-hexanoyl-ACP) | carboxyacetyl-ACP + H+ + butanoyl-ACP => CO2 + ACP1 + 3-oxo-hexanoyl-ACP | mitochondrion | 2.3.1.41 | COBRAProtein269 [CEM1] and COBRAProtein551 [ACP1] | 8412701
B-ketoacyl-ACP synthase (3-oxo-octanoyl-ACP) | carboxyacetyl-ACP + H+ + hexanoyl-ACP => CO2 + ACP1 + 3-oxo-octanoyl-ACP | mitochondrion | 2.3.1.41 | COBRAProtein269 [CEM1] and COBRAProtein551 [ACP1] | 8412701
ferrocytochrome-c:oxygen oxidoreductase | ferrocytochrome c [mitochondrion] + 1.266 H+ [mitochondrion] + 0.25 oxygen [mitochondrion] => ferricytochrome c [mitochondrion] + 0.633 H+ [cytoplasm] + 0.5 H2O [mitochondrion] | several | 1.9.3.1 | (COBRAProtein1 [COX1] and COBRAProtein6 [COX2] and COBRAProtein7 [COX3] and COBRAProtein132 [COX9] and COBRAProtein243 [CYC7] and COBRAProtein324 [COX4] and COBRAProtein325 [COX13] and COBRAProtein405 [COX6] and COBRAProtein443 [COX5B] and COBRAProtein588 [COX12] and COBRAProtein642 [COX8] and COBRAProtein700 [COX7]) or (COBRAProtein1 [COX1] and COBRAProtein6 [COX2] and COBRAProtein7 [COX3] and COBRAProtein132 [COX9] and COBRAProtein243 [CYC7] and COBRAProtein324 [COX4] and COBRAProtein325 [COX13] and COBRAProtein405 [COX6] and COBRAProtein588 [COX12] and COBRAProtein642 [COX8] and COBRAProtein700 [COX7] and COBRAProtein721 [COX5A]) or (COBRAProtein1 [COX1] and COBRAProtein6 [COX2] and COBRAProtein7 [COX3] and COBRAProtein132 [COX9] and COBRAProtein324 [COX4] and COBRAProtein325 [COX13] and COBRAProtein405 [COX6] and COBRAProtein443 [COX5B] and COBRAProtein496 [CYC1] and COBRAProtein588 [COX12] and COBRAProtein642 [COX8] and COBRAProtein700 [COX7]) or (COBRAProtein1 [COX1] and COBRAProtein6 [COX2] and COBRAProtein7 [COX3] and COBRAProtein132 [COX9] and COBRAProtein324 [COX4] and COBRAProtein325 [COX13] and COBRAProtein405 [COX6] and COBRAProtein496 [CYC1] and COBRAProtein588 [COX12] and COBRAProtein642 [COX8] and COBRAProtein700 [COX7] and COBRAProtein721 [COX5A]) or (COBRAProtein1 [COX1] and COBRAProtein6 [COX2] and COBRAProtein7 [COX3] and COBRAProtein132 [COX9] and COBRAProtein1001 [COX23] and COBRAProtein999 [COX20] and COBRAProtein1000 [COX18] and COBRAProtein1002 [COX16] and COBRAProtein1004 [COX11] and COBRAProtein1003 [COX19]) | 21964735
ubiquinol:ferricytochrome c reductase | 2 ferricytochrome c [mitochondrion] + 1.266 H+ [mitochondrion] + ubiquinol-6 [mitochondrion] => 2 ferrocytochrome c [mitochondrion] + 2.532 H+ [cytoplasm] + ubiquinone-6 [mitochondrion] | several | 1.10.2.2 | (COBRAProtein4 [COB] and COBRAProtein26 [COR1] and COBRAProtein232 [QCR7] and COBRAProtein239 [RIP1] and COBRAProtein243 [CYC7] and COBRAProtein300 [QCR6] and COBRAProtein360 [QCR9] and COBRAProtein392 [QCR10] and COBRAProtein480 [QCR8] and COBRAProtein790 [CYT1] and COBRAProtein908 [QCR2]) or (COBRAProtein4 [COB] and COBRAProtein26 [COR1] and COBRAProtein232 [QCR7] and COBRAProtein239 [RIP1] and COBRAProtein300 [QCR6] and COBRAProtein360 [QCR9] and COBRAProtein392 [QCR10] and COBRAProtein480 [QCR8] and COBRAProtein496 [CYC1] and COBRAProtein790 [CYT1] and COBRAProtein908 [QCR2]) | -

Genes: COBRAProtein551, COBRAProtein2, COBRAProtein3, COBRAProtein5, COBRAProtein31, COBRAProtein48, COBRAProtein124, COBRAProtein196, COBRAProtein202, COBRAProtein213, COBRAProtein507, COBRAProtein522, COBRAProtein624, COBRAProtein659, COBRAProtein851, COBRAProtein878, COBRAProtein884, COBRAProtein927, COBRAProtein928, COBRAProtein929, COBRAProtein930, COBRAProtein926, COBRAProtein113, COBRAProtein237, COBRAProtein304, COBRAProtein844, COBRAProtein254, COBRAProtein1, COBRAProtein6, COBRAProtein7, COBRAProtein132, COBRAProtein243, COBRAProtein324, COBRAProtein325, COBRAProtein405, COBRAProtein443, COBRAProtein588, COBRAProtein642, COBRAProtein700, COBRAProtein721, COBRAProtein496, COBRAProtein1001, COBRAProtein999, COBRAProtein1000, COBRAProtein1002, COBRAProtein1004, COBRAProtein1003, COBRAProtein4, COBRAProtein26, COBRAProtein232, COBRAProtein239, COBRAProtein300, COBRAProtein360, COBRAProtein392, COBRAProtein480, COBRAProtein790, COBRAProtein908, COBRAProtein864, COBRAProtein36, COBRAProtein702, COBRAProtein819, COBRAProtein179, COBRAProtein462, COBRAProtein541, COBRAProtein576, COBRAProtein543, COBRAProtein269, COBRAProtein64, COBRAProtein149, COBRAProtein240, COBRAProtein248, COBRAProtein338, COBRAProtein400, COBRAProtein402, COBRAProtein531, COBRAProtein647, COBRAProtein675, COBRAProtein832, COBRAProtein871, COBRAProtein889, COBRAProtein824